Pathway: Fatty acid biosynthesis - Synechococcus sp. LA31
KEGG pathway synl00061
Organism: Synechococcus sp. LA31 (Prokaryotes > Bacteria > Cyanobacteriota > Synechococcus)
Projected from a reference pathway through KEGG orthologs, so not all of it need apply to this organism.
Only part of this genome's gene assignments is listed here.
Class: Metabolism > Lipid metabolism

Fatty acid biosynthesis, elongation (module M00083, complete in this genome):
Step 1: Acetyl-[acyl-carrier protein] + Malonyl-[acyl-carrier protein] => Acetoacetyl-[acp]. Acetyl-[acyl-carrier protein] + Malonyl-[acyl-carrier protein] <=> Acetoacetyl-[acp] + CO2 + Acyl-carrier protein (R04355, EC 2.3.1.179). Catalysed by 3-oxoacyl-[acyl-carrier-protein] synthase II: fabF (KJJ24_11025).
Step 2: Acetoacetyl-[acp] <=> (3R)-3-Hydroxybutanoyl-[acyl-carrier protein]. (3R)-3-Hydroxybutanoyl-[acyl-carrier protein] + NADP+ <=> Acetoacetyl-[acp] + NADPH + H+ (R04533, EC 1.1.1.100). Catalysed by 3-oxoacyl-[acyl-carrier protein] reductase: fabG (KJJ24_07650).
Step 3: (3R)-3-Hydroxybutanoyl-[acyl-carrier protein] <=> But-2-enoyl-[acyl-carrier protein]. (3R)-3-Hydroxybutanoyl-[acyl-carrier protein] <=> But-2-enoyl-[acyl-carrier protein] + H2O (R04428, EC 4.2.1.59). Catalysed by 3-hydroxyacyl-[acyl-carrier-protein] dehydratase: fabZ (KJJ24_14685).
Step 4: But-2-enoyl-[acyl-carrier protein] <=> Butyryl-[acp]. Butyryl-[acp] + NAD+ <=> But-2-enoyl-[acyl-carrier protein] + NADH + H+ (R04429, EC 1.3.1.9). Catalysed by enoyl-[acyl-carrier protein] reductase I: fabI (KJJ24_10570). Alternatively: Butyryl-[acp] + NADP+ <=> But-2-enoyl-[acyl-carrier protein] + NADPH + H+ (R04430, EC 1.3.1.10). Catalysed by enoyl-[acyl-carrier protein] reductase I: fabI.
Step 5: Butyryl-[acp] + Malonyl-[acyl-carrier protein] => 3-Oxohexanoyl-[acp]. Butyryl-[acp] + Malonyl-[acyl-carrier protein] <=> 3-Oxohexanoyl-[acp] + CO2 + Acyl-carrier protein (R04952, EC 2.3.1.179). Catalysed by 3-oxoacyl-[acyl-carrier-protein] synthase II: fabF.
Step 6: 3-Oxohexanoyl-[acp] <=> (3R)-3-Hydroxyhexanoyl-[acyl-carrier protein]. (3R)-3-Hydroxyhexanoyl-[acyl-carrier protein] + NADP+ <=> 3-Oxohexanoyl-[acp] + NADPH + H+ (R04953, EC 1.1.1.100). Catalysed by 3-oxoacyl-[acyl-carrier protein] reductase: fabG.
Step 7: (3R)-3-Hydroxyhexanoyl-[acyl-carrier protein] <=> trans-Hex-2-enoyl-[acp]. (3R)-3-Hydroxyhexanoyl-[acyl-carrier protein] <=> trans-Hex-2-enoyl-[acp] + H2O (R04954, EC 4.2.1.59). Catalysed by 3-hydroxyacyl-[acyl-carrier-protein] dehydratase: fabZ.
Step 8: trans-Hex-2-enoyl-[acp] <=> Hexanoyl-[acp]. Hexanoyl-[acp] + NAD+ <=> trans-Hex-2-enoyl-[acp] + NADH + H+ (R04955, EC 1.3.1.9). Catalysed by enoyl-[acyl-carrier protein] reductase I: fabI. Alternatively: Hexanoyl-[acp] + NADP+ <=> trans-Hex-2-enoyl-[acp] + NADPH + H+ (R04956, EC 1.3.1.10). Catalysed by enoyl-[acyl-carrier protein] reductase I: fabI.
Step 9: Hexanoyl-[acp] + Malonyl-[acyl-carrier protein] => 3-Oxooctanoyl-[acp]. Hexanoyl-[acp] + Malonyl-[acyl-carrier protein] <=> 3-Oxooctanoyl-[acp] + CO2 + Acyl-carrier protein (R04957, EC 2.3.1.179). Catalysed by 3-oxoacyl-[acyl-carrier-protein] synthase II: fabF.
Step 10: 3-Oxooctanoyl-[acp] <=> (3R)-3-Hydroxyoctanoyl-[acyl-carrier protein]. (3R)-3-Hydroxyoctanoyl-[acyl-carrier protein] + NADP+ <=> 3-Oxooctanoyl-[acp] + NADPH + H+ (R04536, EC 1.1.1.100). Catalysed by 3-oxoacyl-[acyl-carrier protein] reductase: fabG.
Step 11: (3R)-3-Hydroxyoctanoyl-[acyl-carrier protein] <=> trans-Oct-2-enoyl-[acp]. (3R)-3-Hydroxyoctanoyl-[acyl-carrier protein] <=> trans-Oct-2-enoyl-[acp] + H2O (R04537, EC 4.2.1.59). Catalysed by 3-hydroxyacyl-[acyl-carrier-protein] dehydratase: fabZ.
Step 12: trans-Oct-2-enoyl-[acp] <=> Octanoyl-[acp]. Octanoyl-[acp] + NAD+ <=> trans-Oct-2-enoyl-[acp] + NADH + H+ (R04958, EC 1.3.1.9). Catalysed by enoyl-[acyl-carrier protein] reductase I: fabI. Alternatively: Octanoyl-[acp] + NADP+ <=> trans-Oct-2-enoyl-[acp] + NADPH + H+ (R04959, EC 1.3.1.10). Catalysed by enoyl-[acyl-carrier protein] reductase I: fabI.
Step 13: Octanoyl-[acp] + Malonyl-[acyl-carrier protein] => 3-Oxodecanoyl-[acp]. Octanoyl-[acp] + Malonyl-[acyl-carrier protein] <=> 3-Oxodecanoyl-[acp] + CO2 + Acyl-carrier protein (R04960, EC 2.3.1.179). Catalysed by 3-oxoacyl-[acyl-carrier-protein] synthase II: fabF.
Step 14: 3-Oxodecanoyl-[acp] <=> (3R)-3-Hydroxydecanoyl-[acyl-carrier protein]. (3R)-3-Hydroxydecanoyl-[acyl-carrier protein] + NADP+ <=> 3-Oxodecanoyl-[acp] + NADPH (R04534, EC 1.1.1.100). Catalysed by 3-oxoacyl-[acyl-carrier protein] reductase: fabG.
Step 15: (3R)-3-Hydroxydecanoyl-[acyl-carrier protein] <=> trans-Dec-2-enoyl-[acp]. (3R)-3-Hydroxydecanoyl-[acyl-carrier protein] <=> trans-Dec-2-enoyl-[acp] + H2O (R04535, EC 4.2.1.59). Catalysed by 3-hydroxyacyl-[acyl-carrier-protein] dehydratase: fabZ.
Step 16: trans-Dec-2-enoyl-[acp] <=> Decanoyl-[acp]. Decanoyl-[acp] + NAD+ <=> trans-Dec-2-enoyl-[acp] + NADH + H+ (R04961, EC 1.3.1.9). Catalysed by enoyl-[acyl-carrier protein] reductase I: fabI. Alternatively: Decanoyl-[acp] + NADP+ <=> trans-Dec-2-enoyl-[acp] + NADPH + H+ (R04962, EC 1.3.1.10). Catalysed by enoyl-[acyl-carrier protein] reductase I: fabI.
Step 17: Decanoyl-[acp] + Malonyl-[acyl-carrier protein] => 3-Oxododecanoyl-[acp]. Decanoyl-[acp] + Malonyl-[acyl-carrier protein] <=> 3-Oxododecanoyl-[acp] + CO2 + Acyl-carrier protein (R04963, EC 2.3.1.179). Catalysed by 3-oxoacyl-[acyl-carrier-protein] synthase II: fabF.
Step 18: 3-Oxododecanoyl-[acp] <=> (3R)-3-Hydroxydodecanoyl-[acyl-carrier protein]. (3R)-3-Hydroxydodecanoyl-[acyl-carrier protein] + NADP+ <=> 3-Oxododecanoyl-[acp] + NADPH + H+ (R04964, EC 1.1.1.100). Catalysed by 3-oxoacyl-[acyl-carrier protein] reductase: fabG.
Step 19: (3R)-3-Hydroxydodecanoyl-[acyl-carrier protein] <=> trans-Dodec-2-enoyl-[acp]. (3R)-3-Hydroxydodecanoyl-[acyl-carrier protein] <=> trans-Dodec-2-enoyl-[acp] + H2O (R04965, EC 4.2.1.59). Catalysed by 3-hydroxyacyl-[acyl-carrier-protein] dehydratase: fabZ.
Step 20: trans-Dodec-2-enoyl-[acp] <=> Dodecanoyl-[acyl-carrier protein]. Dodecanoyl-[acyl-carrier protein] + NAD+ <=> trans-Dodec-2-enoyl-[acp] + NADH + H+ (R04724, EC 1.3.1.9). Catalysed by enoyl-[acyl-carrier protein] reductase I: fabI. Alternatively: Dodecanoyl-[acyl-carrier protein] + NADP+ <=> trans-Dodec-2-enoyl-[acp] + NADPH + H+ (R04725, EC 1.3.1.10). Catalysed by enoyl-[acyl-carrier protein] reductase I: fabI.
Step 21: Dodecanoyl-[acyl-carrier protein] + Malonyl-[acyl-carrier protein] => 3-Oxotetradecanoyl-[acp]. Dodecanoyl-[acyl-carrier protein] + Malonyl-[acyl-carrier protein] <=> 3-Oxotetradecanoyl-[acp] + CO2 + Acyl-carrier protein (R04726, EC 2.3.1.179). Catalysed by 3-oxoacyl-[acyl-carrier-protein] synthase II: fabF.
Step 22: 3-Oxotetradecanoyl-[acp] <=> (3R)-3-Hydroxytetradecanoyl-[acyl-carrier protein]. (3R)-3-Hydroxytetradecanoyl-[acyl-carrier protein] + NADP+ <=> 3-Oxotetradecanoyl-[acp] + NADPH + H+ (R04566, EC 1.1.1.100). Catalysed by 3-oxoacyl-[acyl-carrier protein] reductase: fabG.
Step 23: (3R)-3-Hydroxytetradecanoyl-[acyl-carrier protein] <=> trans-Tetradec-2-enoyl-[acp]. (3R)-3-Hydroxytetradecanoyl-[acyl-carrier protein] <=> trans-Tetradec-2-enoyl-[acp] + H2O (R04568, EC 4.2.1.59). Catalysed by 3-hydroxyacyl-[acyl-carrier-protein] dehydratase: fabZ.
Step 24: trans-Tetradec-2-enoyl-[acp] <=> Tetradecanoyl-[acp]. Tetradecanoyl-[acp] + NAD+ <=> trans-Tetradec-2-enoyl-[acp] + NADH + H+ (R04966, EC 1.3.1.9). Catalysed by enoyl-[acyl-carrier protein] reductase I: fabI. Alternatively: Tetradecanoyl-[acp] + NADP+ <=> trans-Tetradec-2-enoyl-[acp] + NADPH + H+ (R04967, EC 1.3.1.10). Catalysed by enoyl-[acyl-carrier protein] reductase I: fabI.
Step 25: Tetradecanoyl-[acp] + Malonyl-[acyl-carrier protein] => 3-Oxohexadecanoyl-[acp]. Tetradecanoyl-[acp] + Malonyl-[acyl-carrier protein] <=> 3-Oxohexadecanoyl-[acp] + CO2 + Acyl-carrier protein (R04968, EC 2.3.1.179). Catalysed by 3-oxoacyl-[acyl-carrier-protein] synthase II: fabF.
Step 26: 3-Oxohexadecanoyl-[acp] <=> (3R)-3-Hydroxypalmitoyl-[acyl-carrier protein]. (3R)-3-Hydroxypalmitoyl-[acyl-carrier protein] + NADP+ <=> 3-Oxohexadecanoyl-[acp] + NADPH + H+ (R04543, EC 1.1.1.100). Catalysed by 3-oxoacyl-[acyl-carrier protein] reductase: fabG.
Step 27: (3R)-3-Hydroxypalmitoyl-[acyl-carrier protein] <=> trans-Hexadec-2-enoyl-[acp]. (3R)-3-Hydroxypalmitoyl-[acyl-carrier protein] <=> trans-Hexadec-2-enoyl-[acp] + H2O (R04544, EC 4.2.1.59). Catalysed by 3-hydroxyacyl-[acyl-carrier-protein] dehydratase: fabZ.
Step 28: trans-Hexadec-2-enoyl-[acp] <=> Hexadecanoyl-[acp]. Hexadecanoyl-[acp] + NAD+ <=> trans-Hexadec-2-enoyl-[acp] + NADH + H+ (R04969, EC 1.3.1.9). Catalysed by enoyl-[acyl-carrier protein] reductase I: fabI. Alternatively: Hexadecanoyl-[acp] + NADP+ <=> trans-Hexadec-2-enoyl-[acp] + NADPH + H+ (R04970, EC 1.3.1.10). Catalysed by enoyl-[acyl-carrier protein] reductase I: fabI.

Fatty acid biosynthesis, initiation (module M00082, complete in this genome):
Step 1: Acetyl-CoA <=> Malonyl-CoA. ATP + Acetyl-CoA + HCO3- <=> ADP + Orthophosphate + Malonyl-CoA (R00742, EC 6.4.1.2). Catalysed by acetyl-CoA carboxylase, biotin carboxylase subunit: accC (KJJ24_08550); acetyl-CoA carboxylase carboxyl transferase subunit alpha: KJJ24_02500; acetyl-CoA carboxylase carboxyl transferase subunit beta: accD (KJJ24_05305); acetyl-CoA carboxylase biotin carboxyl carrier protein: accB (KJJ24_11775).
Step 2: Malonyl-CoA => Malonyl-[acyl-carrier protein]. Malonyl-CoA + Acyl-carrier protein <=> CoA + Malonyl-[acyl-carrier protein] (R01626, EC 2.3.1.39). Catalysed by [acyl-carrier-protein] S-malonyltransferase: fabD (KJJ24_13460).
Step 3: From the substrate of step 1: Acetyl-CoA => Acetyl-[acyl-carrier protein]. Reaction R01624.
Step 4: Acetyl-[acyl-carrier protein] + Malonyl-[acyl-carrier protein] => Acetoacetyl-[acp]. Reaction R04355 (fabF), as in step 1 of module M00083.
Alternative to steps 3-4: Acetyl-CoA + Malonyl-[acyl-carrier protein] => Acetoacetyl-[acp]. Acetyl-CoA + Malonyl-[acyl-carrier protein] <=> Acetoacetyl-[acp] + CoA + CO2 (R10707, EC 2.3.1.180). Catalysed by 3-oxoacyl-[acyl-carrier-protein] synthase III: KJJ24_13465.

Further reactions:
Hexadecanoic acid => Palmitoyl-CoA. ATP + Hexadecanoic acid + CoA <=> AMP + Palmitoyl-CoA + Diphosphate (R01280, EC 6.2.1.3). Catalysed by long-chain-fatty-acid---CoA ligase: KJJ24_14785.
Acyl-[acyl-carrier protein] + Malonyl-[acyl-carrier protein] => 3-Oxoacyl-[acyl-carrier protein]. Acyl-[acyl-carrier protein] + Malonyl-[acyl-carrier protein] <=> 3-Oxoacyl-[acyl-carrier protein] + CO2 + Acyl-carrier protein (R02768, EC 2.3.1.179). Catalysed by 3-oxoacyl-[acyl-carrier-protein] synthase II: fabF.
3-Oxoacyl-[acyl-carrier protein] <=> (3R)-3-Hydroxyacyl-[acyl-carrier protein]. (3R)-3-Hydroxyacyl-[acyl-carrier protein] + NADP+ <=> 3-Oxoacyl-[acyl-carrier protein] + NADPH + H+ (R02767, EC 1.1.1.100). Catalysed by 3-oxoacyl-[acyl-carrier protein] reductase: fabG.
(3R)-3-Hydroxyacyl-[acyl-carrier protein] <=> trans-2,3-Dehydroacyl-[acyl-carrier protein]. (3R)-3-Hydroxyacyl-[acyl-carrier protein] <=> trans-2,3-Dehydroacyl-[acyl-carrier protein] + H2O (R10208, EC 4.2.1.59). Catalysed by 3-hydroxyacyl-[acyl-carrier-protein] dehydratase: fabZ.
trans-2,3-Dehydroacyl-[acyl-carrier protein] <=> Acyl-[acyl-carrier protein]. Acyl-[acyl-carrier protein] + NAD+ <=> trans-2,3-Dehydroacyl-[acyl-carrier protein] + NADH + H+ (R01403, EC 1.3.1.9). Catalysed by enoyl-[acyl-carrier protein] reductase I: fabI.
trans-2,3-Dehydroacyl-[acyl-carrier protein] <=> Acyl-[acyl-carrier protein]. Acyl-[acyl-carrier protein] + NADP+ <=> trans-2,3-Dehydroacyl-[acyl-carrier protein] + NADPH + H+ (R01404, EC 1.3.1.10). Catalysed by enoyl-[acyl-carrier protein] reductase I: fabI.
Hexadecanoyl-[acp] + Malonyl-[acyl-carrier protein] => 3-Oxostearoyl-[acp]. Hexadecanoyl-[acp] + Malonyl-[acyl-carrier protein] <=> 3-Oxostearoyl-[acp] + Acyl-carrier protein + CO2 (R07762, EC 2.3.1.179). Catalysed by 3-oxoacyl-[acyl-carrier-protein] synthase II: fabF.
3-Oxostearoyl-[acp] <=> (3R)-3-Hydroxyoctadecanoyl-[acyl-carrier protein]. 3-Oxostearoyl-[acp] + NADPH + H+ <=> (3R)-3-Hydroxyoctadecanoyl-[acyl-carrier protein] + NADP+ (R07763, EC 1.1.1.100). Catalysed by 3-oxoacyl-[acyl-carrier protein] reductase: fabG.
(3R)-3-Hydroxyoctadecanoyl-[acyl-carrier protein] <=> (2E)-Octadecenoyl-[acp]. (3R)-3-Hydroxyoctadecanoyl-[acyl-carrier protein] <=> (2E)-Octadecenoyl-[acp] + H2O (R07764, EC 2.3.1.-, 4.2.1.-). Catalysed by 3-hydroxyacyl-[acyl-carrier-protein] dehydratase: fabZ.
(2E)-Octadecenoyl-[acp] <=> Octadecanoyl-[acyl-carrier protein]. (2E)-Octadecenoyl-[acp] + NADH + H+ <=> Octadecanoyl-[acyl-carrier protein] + NAD+ (R07765, EC 1.3.1.9). Catalysed by enoyl-[acyl-carrier protein] reductase I: fabI.
Long-chain fatty acid => Long-chain acyl-CoA. ATP + Long-chain fatty acid + CoA <=> AMP + Diphosphate + Long-chain acyl-CoA (R00390, EC 6.2.1.3). Catalysed by long-chain-fatty-acid---CoA ligase: KJJ24_14785.

Modules complete in this genome:
beta-Oxidation, acyl-CoA synthesis (M00086)
Fatty acid biosynthesis, initiation (M00082)
Fatty acid biosynthesis, elongation (M00083)
